One subsystem of AGORA2 Enterococcus faecalis CH188, a genome-scale metabolic model of Enterococcus faecalis CH188, version 2.01: 3 reactions and 3 genes.

1. 2-Isopentenyl-diphosphate:ATP delta2-isopentenyltransferase
   ATP + Dimethylallyl diphosphate + proton <-> Isopentenyladenosine-5-triphosphate + Diphosphate  (cytosol)
   Genes: EFNG_RS19635 or WP_002387594.1

2. O-Acetyl-L-serine acetate-lyase (adding N6-substituted adenine)
   O-Acetyl-L-serine + trans-Zeatin <-> Acetate + proton + Lupinate  (cytosol)
   Genes: WP_002363948.1

3. 2-Isopentenyl-diphosphate:ADP delta2-isopentenyltransferase
   ADP + Dimethylallyl diphosphate + proton <-> Isopnetenyladenosine-5-diphosphate + Diphosphate  (cytosol)
   Genes: WP_002387594.1 or EFNG_RS19635

Genes: EFNG_RS19635, WP_002387594.1, WP_002363948.1

Subsystem: Zeatin biosynthesis